Cysteine and methionine metabolism in Clostridioides difficile 630
Subsystem of Clostridium difficile 630 (csbl/Jenior_CdifficileGENRE_2021), a genome-scale metabolic model of Clostridioides difficile 630. It holds 19 reactions and 21 genes.
The model file names no subsystems; reactions are grouped by the subsystem or pathway that their identifiers have in BiGG, VMH, KEGG or MetaCyc, so a group may be only a fragment of its pathway.

- Acetyl-CoA + L-Serine => CoA + O-Acetyl-L-serine in the cytosol. acetyl-CoA:L-serine O-acetyltransferase (EC 2.3.1.30), encoded by 272563_._8_._peg_._1671.
- H2S + O-Acetyl-L-serine => Acetate + L-Cysteine in the cytosol. O3-acetyl-L-serine:hydrogen-sulfide 2-amino-2-carboxyethyltransferase (EC 2.5.1.47, 2.5.1.65), encoded by 272563_._8_._peg_._1670.
- H2O + L-Cysteine => NH3 + Pyruvate + H+ + H2S in the cytosol. L-Cysteine hydrogen-sulfide-lyase (deaminating; pyruvate-forming) (EC 4.1.99.1, 4.4.1.1, 4.4.1.28), encoded by 272563_._8_._peg_._2821 or 272563_._8_._peg_._2860.
- Sulfite + Mercaptopyruvate <=> Pyruvate + H2S2O3 in the cytosol. 3-Mercaptopyruvate:cyanide sulfurtransferase (EC 2.8.1.2), encoded by 272563_._8_._peg_._318.
- 3-Sulfolactate <=> Pyruvate + Sulfite in the cytosol. 3-sulfolactate bisulfite-lyase (EC 4.4.1.24), encoded by 272563_._8_._peg_._1191.
- H2S2O3 + O-Acetyl-L-homoserine + trdrd => Acetate + H+ + Sulfite + Homocysteine + trdox in the cytosol. O-acetyl-L-homoserine acetate-lyase (L-homocysteine forming), encoded by 272563_._8_._peg_._1916.
- Homocysteine + 5-Methyltetrahydrofolate <=> L-Methionine + Tetrahydrofolate in the cytosol. 5-Methyltetrahydrofolate:L-homocysteine S-methyltransferase (EC 2.1.1.13), encoded by (272563_._8_._peg_._1815 or 272563_._8_._peg_._3768) or 272563_._8_._peg_._3769.
- H2O + ATP + L-Methionine => Phosphate + PPi + S-Adenosyl-L-methionine + H+ in the cytosol. ATP:L-methionine S-adenosyltransferase (EC 2.5.1.6), encoded by 272563_._8_._peg_._146.
- S-Adenosyl-L-methionine + H+ => CO2 + S-Adenosylmethioninamine in the cytosol. S-adenosyl-L-methionine carboxy-lyase [(5-deoxy-5-adenosyl)(3-aminopropyl)methylsulfonium-forming] (EC 4.1.1.50), encoded by 272563_._8_._peg_._928.
- Putrescine + S-Adenosylmethioninamine => H+ + 5-Methylthioadenosine + Spermidine in the cytosol. S-Adenosylmethioninamine:putrescine 3-aminopropyltransferase (EC 2.5.1.16), encoded by 272563_._8_._peg_._929.
- H2O + 5-Methylthioadenosine <=> Adenine + 5-Methylthio-D-ribose in the cytosol. Methylthioadenosine methylthioribohydrolase (EC 3.2.2.16, 3.2.2.9), encoded by (272563_._8_._peg_._2697 or 272563_._8_._peg_._2734) and (272563_._8_._peg_._2697 or 272563_._8_._peg_._2734).
- H2O + S-Adenosyl-homocysteine <=> Adenine + S-Ribosylhomocysteine in the cytosol. S-Adenosyl-L-homocysteine homocysteinylribohydrolase (EC 3.2.2.9), encoded by (272563_._8_._peg_._2697 or 272563_._8_._peg_._2734) and (272563_._8_._peg_._2697 or 272563_._8_._peg_._2734).
- H2O + S-Adenosyl-homocysteine <=> Homocysteine + Adenosine in the cytosol. S-Adenosyl-L-homocysteine hydrolase (EC 3.3.1.1), encoded by 272563_._8_._peg_._1498 or 272563_._8_._peg_._3805.
- H2S + O-Succinyl-L-homoserine => Succinate + Homocysteine in the cytosol. O4-succinyl-L-homoserine:hydrogen sulfide S-(3-amino-3-carboxypropyl)transferase (EC 2.5.1.-, 2.5.1.48), encoded by 272563_._8_._peg_._1916.
- H2S + O-Acetyl-L-homoserine => Acetate + Homocysteine in the cytosol. O-acetyl-L-homoserine:hydrogen sulfide S-(3-amino-3-carboxypropyl)transferase (EC 2.5.1.49, 4.2.99.10), encoded by 272563_._8_._peg_._1916.
- Acetyl-CoA + L-Homoserine => CoA + O-Acetyl-L-homoserine in the cytosol. Acetyl-CoA:L-homoserine O-acetyltransferase (EC 2.3.1.31), encoded by 272563_._8_._peg_._2138.
- NAD + 3-Mercaptolactate <=> NADH + H+ + Mercaptopyruvate in the cytosol. 3-Mercaptolactate:NAD+ oxidoreductase (EC 1.1.1.27), encoded by 272563_._8_._peg_._2278.
- H2O + NAD + 3-Sulfinoalanine <=> NADH + NH3 + H+ + 3-Sulfinopyruvate in the cytosol. rxn01905 (EC 1.4.1.-), encoded by 272563_._8_._peg_._466.
- Succinyl-CoA + L-Homoserine => CoA + O-Succinyl-L-homoserine in the cytosol. Succinyl-CoA:L-homoserine O-succinyltransferase (EC 2.3.1.46), encoded by 272563_._8_._peg_._1917.

Genes: 272563_._8_._peg_._1671, 272563_._8_._peg_._2697, 272563_._8_._peg_._2734, 272563_._8_._peg_._1670, 272563_._8_._peg_._1916, 272563_._8_._peg_._2821, 272563_._8_._peg_._2860, 272563_._8_._peg_._146, 272563_._8_._peg_._318, 272563_._8_._peg_._2138, 272563_._8_._peg_._2278, 272563_._8_._peg_._1191, 272563_._8_._peg_._466, 272563_._8_._peg_._1815, 272563_._8_._peg_._3768, 272563_._8_._peg_._3769, 272563_._8_._peg_._929, 272563_._8_._peg_._1498, 272563_._8_._peg_._3805, 272563_._8_._peg_._1917, 272563_._8_._peg_._928